Carotenoid biosynthesis - Pantoea sp. PSNIH1
KEGG pathway pant00906
Organism: Pantoea sp. PSNIH1 (Prokaryotes > Bacteria > Enterobacteria > Pantoea)
The steps and any description are KEGG's general ones. This genome's genes are matched to them by orthology.
Class: Metabolism > Metabolism of terpenoids and polyketides

[Lycopene biosynthesis, geranylgeranyl-PP => lycopene (module M00097, complete in this genome)]
(1) Geranylgeranyl diphosphate => Prephytoene diphosphate. 2 Geranylgeranyl diphosphate <=> Diphosphate + Prephytoene diphosphate (R02065, EC 2.5.1.32). Catalysed by 15-cis-phytoene synthase: PSNIH1_p01415.
(2) Prephytoene diphosphate => 15-cis-Phytoene. Prephytoene diphosphate <=> Diphosphate + 15-cis-Phytoene (R04218, EC 2.5.1.32). Catalysed by 15-cis-phytoene synthase: PSNIH1_p01415.
(3) 15-cis-Phytoene => 15,9'-dicis-Phytofluene. Reaction R09653. No gene is listed for this step.
(4) 15,9'-dicis-Phytofluene => 9,15,9'-tricis-zeta-Carotene. Reaction R09654. No gene is listed for this step.
(5) 9,15,9'-tricis-zeta-Carotene => 9,9'-dicis-zeta-Carotene. Reaction R09655. No gene is listed for this step.
(6) 9,9'-dicis-zeta-Carotene => 7,9,9'-tricis-Neurosporene. Reaction R09656. No gene is listed for this step.
(7) 7,9,9'-tricis-Neurosporene => 7,9,7',9'-tetracis-Lycopene. Reaction R09658. No gene is listed for this step.
(8) 7,9,7',9'-tetracis-Lycopene => Lycopene. Reaction R07512. No gene is listed for this step.
(9) From the product of step 2: 15-cis-Phytoene => all-trans-Phytofluene. 15-cis-Phytoene + Acceptor <=> all-trans-Phytofluene + Reduced acceptor (R09692, EC 1.3.99.28, 1.3.99.29, 1.3.99.31). Catalysed by phytoene desaturase: PSNIH1_p01410.
(10) all-trans-Phytofluene => all-trans-zeta-Carotene. all-trans-Phytofluene + Acceptor <=> all-trans-zeta-Carotene + Reduced acceptor (R04787, EC 1.3.99.28, 1.3.99.29, 1.3.99.31). Catalysed by phytoene desaturase: PSNIH1_p01410.
(11) all-trans-zeta-Carotene => all-trans-Neurosporene. all-trans-zeta-Carotene + Reduced acceptor + Oxygen <=> all-trans-Neurosporene + 2 H2O + Acceptor (R04798, EC 1.3.99.26, 1.3.99.28, 1.3.99.31). Catalysed by phytoene desaturase: PSNIH1_p01410.
(12) all-trans-Neurosporene => Lycopene. all-trans-Neurosporene + Reduced acceptor + Oxygen <=> Lycopene + Acceptor + 2 H2O (R04800, EC 1.3.99.26, 1.3.99.31). Catalysed by phytoene desaturase: PSNIH1_p01410.

[Zeaxanthin biosynthesis, lycopene => beta-carotene => zeaxanthin (module M01045, complete in this genome)]
(1) Lycopene <=> gamma-Carotene (R05341, EC 5.5.1.19). Catalysed by lycopene beta-cyclase: PSNIH1_p01405.
(2) gamma-Carotene <=> beta-Carotene (R03824, EC 5.5.1.19). Catalysed by lycopene beta-cyclase: PSNIH1_p01405.
(3) beta-Carotene => beta-Cryptoxanthin. beta-Carotene + 2 Reduced ferredoxin + H+ + Oxygen <=> beta-Cryptoxanthin + 2 Oxidized ferredoxin + H2O (R07558, EC 1.14.15.24). Catalysed by beta-carotene 3-hydroxylase: PSNIH1_p01420.
(4) beta-Cryptoxanthin => Zeaxanthin. beta-Cryptoxanthin + 2 Reduced ferredoxin + H+ + Oxygen <=> Zeaxanthin + 2 Oxidized ferredoxin + H2O (R07559, EC 1.14.15.24). Catalysed by beta-carotene 3-hydroxylase: PSNIH1_p01420.

[Lutein biosynthesis, plants, lycopene => lutein (module M01040, partly present)]
(1) Lycopene => delta-Carotene. Reaction R06963. No gene is listed for this step.
(2) delta-Carotene <=> alpha-Carotene (R06962, EC 5.5.1.19). Catalysed by lycopene beta-cyclase: PSNIH1_p01405.
(3) alpha-Carotene => Zeinoxanthin. alpha-Carotene + 2 Reduced ferredoxin + H+ + Oxygen <=> Zeinoxanthin + 2 Oxidized ferredoxin + H2O (R07530, EC 1.14.15.24). Catalysed by beta-carotene 3-hydroxylase: PSNIH1_p01420.
(4) Zeinoxanthin => Lutein. Reaction R07531. No gene is listed for this step.

[Further reactions]
  Canthaxanthin => Phoenicoxanthin. Canthaxanthin + 2 Reduced ferredoxin + H+ + Oxygen <=> Phoenicoxanthin + 2 Oxidized ferredoxin + H2O (R07568, EC 1.14.15.24). Catalysed by beta-carotene 3-hydroxylase: PSNIH1_p01420.
  Phoenicoxanthin => Astaxanthin. Phoenicoxanthin + 2 Reduced ferredoxin + H+ + Oxygen <=> Astaxanthin + 2 Oxidized ferredoxin + H2O (R07572, EC 1.14.15.24). Catalysed by beta-carotene 3-hydroxylase: PSNIH1_p01420.
  Prephytoene diphosphate => 15-cis-Phytoene. Prephytoene diphosphate <=> all-trans-Phytoene + Diphosphate (R07270, EC 2.5.1.32). Catalysed by 15-cis-phytoene synthase: PSNIH1_p01415.
  all-trans-Neurosporene <=> beta-Zeacarotene (R04801, EC 5.5.1.19). Catalysed by lycopene beta-cyclase: PSNIH1_p01405.
  beta-Zeacarotene <=> 7,8-Dihydro-beta-carotene (R07856, EC 5.5.1.19). Catalysed by lycopene beta-cyclase: PSNIH1_p01405.
  alpha-Cryptoxanthin => Lutein. alpha-Cryptoxanthin + 2 Reduced ferredoxin + H+ + Oxygen <=> Lutein + 2 Oxidized ferredoxin + H2O (R07851, EC 1.14.15.24). Catalysed by beta-carotene 3-hydroxylase: PSNIH1_p01420.
  Echinenone => 3'-Hydroxyechinenone. Echinenone + 2 Reduced ferredoxin + H+ + Oxygen <=> 3'-Hydroxyechinenone + 2 Oxidized ferredoxin + H2O (R07561, EC 1.14.15.24). Catalysed by beta-carotene 3-hydroxylase: PSNIH1_p01420.
  3'-Hydroxyechinenone => Adonixanthin. 3'-Hydroxyechinenone + 2 Reduced ferredoxin + H+ + Oxygen <=> Adonixanthin + 2 Oxidized ferredoxin + H2O (R07569, EC 1.14.15.24). Catalysed by beta-carotene 3-hydroxylase: PSNIH1_p01420.
  Echinenone => 3-Hydroxyechinenone. Echinenone + 2 Reduced ferredoxin + H+ + Oxygen <=> 3-Hydroxyechinenone + 2 Oxidized ferredoxin + H2O (R07562, EC 1.14.15.24). Catalysed by beta-carotene 3-hydroxylase: PSNIH1_p01420.
  3-Hydroxyechinenone => Adonixanthin. 3-Hydroxyechinenone + 2 Reduced ferredoxin + H+ + Oxygen <=> Adonixanthin + 2 Oxidized ferredoxin + H2O (R07570, EC 1.14.15.24). Catalysed by beta-carotene 3-hydroxylase: PSNIH1_p01420.
  Zeaxanthin => Zeaxanthin diglucoside. Zeaxanthin + 2 UDP-glucose <=> Zeaxanthin diglucoside + 2 UDP (R07574, EC 2.4.1.276). Catalysed by zeaxanthin glucosyltransferase: PSNIH1_p01400.

[Modules complete in this genome]
  Lycopene biosynthesis, geranylgeranyl-PP => lycopene (M00097)
  Zeaxanthin biosynthesis, lycopene => beta-carotene => zeaxanthin (M01045)
